One subsystem of Lactobacillus ruminis strain ATCC 27780 (Tjmoutinho/Lactobacillus), a genome-scale metabolic model of Ligilactobacillus ruminis: 9 reactions and 7 genes.
The model file names no subsystems; reactions are grouped by the subsystem or pathway that their identifiers have in BiGG, VMH, KEGG or MetaCyc, so a group may be only a fragment of its pathway.

reaction | equation | compartment | EC | gene rule | PMID
ATP:alpha-D-glucose-1-phosphate adenylyltransferase | ATP + Glucose-1-phosphate <=> PPi + ADPglucose | cytosol | 2.7.7.27 | 1623_._10_._peg_._1531 and 1623_._10_._peg_._1532 | -
alpha,alpha-Trehalose:orthophosphate beta-D-glucosyltransferase | Phosphate + TRHL <=> D-Glucose + beta-D-Glucose 1-phosphate | cytosol | 2.4.1.64 | 1623_._10_._peg_._1966 | -
Maltose:phosphate 1-beta-D-glucosyltransferase | Phosphate + Maltose <=> D-Glucose + beta-D-Glucose 1-phosphate | cytosol | 2.4.1.8 | 1623_._10_._peg_._1966 | -
Maltodextrin glucosidase (maltotriose) | H2O + Amylotriose <=> D-Glucose + Maltose | cytosol | 2.4.1.8, 3.2.1.20 | 1623_._10_._peg_._155 | -
maltose glucohydrolase | H2O + Maltose => 2 D-Glucose | cytosol | 3.2.1.20 | 1623_._10_._peg_._155 | -
beta-D-Glucose 1-phosphate 1,6-phosphomutase | beta-D-Glucose 1-phosphate <=> beta-D-Glucose 6-phosphate | cytosol | 5.4.2.6 | 1623_._10_._peg_._1965 or 1623_._10_._peg_._1965 | -
cellobiose glucohydrolase | H2O + CELB => 2 beta-D-Glucose | cytosol | 3.2.1.21 | 1623_._10_._peg_._1024 | -
3-phospho-D-glyceroyl-phosphate:alpha-D-glucose-1-phosphate 6-phosphotransferase | H+ + Glucose-1-phosphate + 1,3-Bisphospho-D-glycerate <=> 3-Phosphoglycerate + alpha-D-glucose-1,6-biphosphate | cytosol | 2.7.1.106 | 1623_._10_._peg_._660 | -
cellobiose glucohydrolase | H2O + CELB => 2 D-Glucose | cytosol | 3.2.1.21, 3.2.1.74 | 1623_._10_._peg_._1024 | -

Genes: 1623_._10_._peg_._155, 1623_._10_._peg_._1531, 1623_._10_._peg_._1532, 1623_._10_._peg_._1966, 1623_._10_._peg_._1024, 1623_._10_._peg_._660, 1623_._10_._peg_._1965

Subsystem: Starch and sucrose metabolism